Cardiolipin Biosynthesis CL(20:4(5Z,8Z,11Z,14Z)/20:4(5Z,8Z,11Z,14Z)/22:5(4Z,7Z,10Z,13Z,16Z)/22:5(7Z,10Z,13Z,16Z,19Z)) (SMP0072135, PW073151)

Organism: Mus musculus
Category: Metabolic

Reactions and transport
1. NADH + Dihydroxyacetone phosphate + Hydrogen Ion => NAD + Glycerol 3-phosphate; catalyst: Glycerol-3-phosphate dehydrogenase [NAD(+)], cytoplasmic (Gpd1)
2. Arachidonyl-CoA + Glycerol 3-phosphate => Coenzyme A + LPA(20:4(5Z,8Z,11Z,14Z)/0:0); catalyst: Glycerol-3-phosphate acyltransferase 1, mitochondrial (Gpam)
3. LPA(20:4(5Z,8Z,11Z,14Z)/0:0) + Arachidonyl-CoA => Coenzyme A + PA(20:4(5Z,8Z,11Z,14Z)/20:4(5Z,8Z,11Z,14Z)); catalyst: 1-acyl-sn-glycerol-3-phosphate acyltransferase epsilon (Agpat5)
4. Transport: PA(20:4(5Z,8Z,11Z,14Z)/20:4(5Z,8Z,11Z,14Z)) [Mitochondrial Outer Membrane] => PA(20:4(5Z,8Z,11Z,14Z)/20:4(5Z,8Z,11Z,14Z)) [Mitochondrial Inner Membrane]
5. Cytidine triphosphate + PA(20:4(5Z,8Z,11Z,14Z)/20:4(5Z,8Z,11Z,14Z)) => Pyrophosphate + CDP-DG(20:4(5Z,8Z,11Z,14Z)/20:4(5Z,8Z,11Z,14Z)); catalyst: Phosphatidate cytidylyltransferase 2 (Cds2); EC 2.7.7.41
6. CDP-DG(20:4(5Z,8Z,11Z,14Z)/20:4(5Z,8Z,11Z,14Z)) + Glycerol 3-phosphate => Cytidine monophosphate + PGP(20:4(5Z,8Z,11Z,14Z)/20:4(5Z,8Z,11Z,14Z)); catalyst: CDP-diacylglycerol--glycerol-3-phosphate 3-phosphatidyltransferase, mitochondrial (Pgs1); EC 2.7.8.5
7. Water + PGP(20:4(5Z,8Z,11Z,14Z)/20:4(5Z,8Z,11Z,14Z)) => Phosphate + PG(20:4(5Z,8Z,11Z,14Z)/20:4(5Z,8Z,11Z,14Z)); catalyst: Phosphatidylglycerophosphatase and protein-tyrosine phosphatase 1 (Ptpmt1)
8. CDP-DG(22:5(4Z,7Z,10Z,13Z,16Z)/22:5(7Z,10Z,13Z,16Z,19Z)) + PG(20:4(5Z,8Z,11Z,14Z)/20:4(5Z,8Z,11Z,14Z)) => Cytidine monophosphate + CL(20:4(5Z,8Z,11Z,14Z)/20:4(5Z,8Z,11Z,14Z)/22:5(4Z,7Z,10Z,13Z,16Z)/22:5(7Z,10Z,13Z,16Z,19Z)); catalyst: Cardiolipin synthase (CMP-forming) (Crls1)

Linked pathways
Glycolysis via Dihydroxyacetone phosphate

Proteins
Glycerol-3-phosphate acyltransferase 1, mitochondrial (Gpam, Q61586); Phosphatidylglycerophosphatase and protein-tyrosine phosphatase 1 (Ptpmt1, Q66GT5); CDP-diacylglycerol--glycerol-3-phosphate 3-phosphatidyltransferase, mitochondrial (Pgs1, Q8BHF7); Phosphatidate cytidylyltransferase 2 (Cds2, Q99L43); 1-acyl-sn-glycerol-3-phosphate acyltransferase epsilon (Agpat5, Q9D1E8); Cardiolipin synthase (CMP-forming) (Crls1, Q80ZM8); Glycerol-3-phosphate dehydrogenase [NAD(+)], cytoplasmic (Gpd1, P13707)

Metabolites
Arachidonyl-CoA; CDP-DG(20:4(5Z,8Z,11Z,14Z)/20:4(5Z,8Z,11Z,14Z)); CDP-DG(22:5(4Z,7Z,10Z,13Z,16Z)/22:5(7Z,10Z,13Z,16Z,19Z)); CL(20:4(5Z,8Z,11Z,14Z)/20:4(5Z,8Z,11Z,14Z)/22:5(4Z,7Z,10Z,13Z,16Z)/22:5(7Z,10Z,13Z,16Z,19Z)); Coenzyme A; Cytidine monophosphate; Cytidine triphosphate; Dihydroxyacetone phosphate; Glycerol 3-phosphate; Hydrogen Ion; LPA(20:4(5Z,8Z,11Z,14Z)/0:0); NAD; NADH; PA(20:4(5Z,8Z,11Z,14Z)/20:4(5Z,8Z,11Z,14Z)); PG(20:4(5Z,8Z,11Z,14Z)/20:4(5Z,8Z,11Z,14Z)); PGP(20:4(5Z,8Z,11Z,14Z)/20:4(5Z,8Z,11Z,14Z)); Phosphate; Pyrophosphate; Water

Description
Cardiolipin (CL) is an important component of the inner mitochondrial membrane where it constitutes about 20% of the total lipid composition. It is essential for the optimal function of numerous enzymes that are involved in mitochondrial energy metabolism (Wikipedia). Cardiolipin biosynthesis occurs mainly in the mitochondria, but there also exists an alternative synthesis route for CDP-diacylglycerol that takes place in the endoplasmic reticulum. This second route may supplement this pathway. All membrane-localized enzymes are coloured dark green in the image. First, dihydroxyacetone phosphate (or glycerone phosphate) from glycolysis is used by the cytosolic enzyme glycerol-3-phosphate dehydrogenase [NAD(+)] to synthesize sn-glycerol 3-phosphate. Second, the mitochondrial outer membrane enzyme glycerol-3-phosphate acyltransferase esterifies an acyl-group to the sn-1 position of sn-glycerol 3-phosphate to form 1-acyl-sn-glycerol 3-phosphate (lysophosphatidic acid or LPA). Third, the enzyme 1-acyl-sn-glycerol-3-phosphate acyltransferase converts LPA into phosphatidic acid (PA or 1,2-diacyl-sn-glycerol 3-phosphate) by esterifying an acyl-group to the sn-2 position of the glycerol backbone. PA is then transferred to the inner mitochondrial membrane to continue cardiolipin synthesis. Fourth, magnesium-dependent phosphatidate cytidylyltransferase catalyzes the conversion of PA into CDP-diacylglycerol. Fifth, CDP-diacylglycerol--glycerol-3-phosphate 3-phosphatidyltransferase synthesizes phosphatidylglycerophosphate (PGP). Sixth, phosphatidylglycerophosphatase and protein-tyrosine phosphatase dephosphorylates PGP to form phosphatidylglycerol (PG). Last, cardiolipin synthase catalyzes the synthesis of cardiolipin by transferring a phosphatidyl group from a second CDP-diacylglycerol to PG. It requires a divalent metal cation cofactor.